Glutamate metabolism in Escherichia coli (genome 562.13753)
Subsystem of BiGGr 562_13753, a genome-scale metabolic model of Escherichia coli (genome 562.13753). It holds 4 reactions and 6 genes.
The model file names no subsystems; reactions are grouped by the subsystem or pathway that their identifiers have in BiGG, VMH, KEGG or MetaCyc, so a group may be only a fragment of its pathway.

1. glutaminase, EC 1.4.1.13, 1.4.7.1, 3.5.1.2
   L-glutamine + water -> L-glutamate(1-) + ammonium  (periplasm)
   Genes: MAILLFGJ_03676

2. Glutamate Decarboxylase, EC 4.1.1.15
   L-glutamate(1-) + hydron -> gamma-aminobutyric acid + carbon dioxide  (cytosol)
   Genes: MAILLFGJ_04244 or MAILLFGJ_02012

3. glutamate synthase (NADPH), EC 1.4.1.13
   2-oxoglutarate(2-) + L-glutamine + hydron + NADPH(4-) -> 2 L-glutamate(1-) + NADP(3-)  (cytosol)
   Genes: MAILLFGJ_03950 and MAILLFGJ_03949

4. glutamine synthetase, EC 6.3.1.2
   ATP(4-) + L-glutamate(1-) + ammonium -> ADP(3-) + L-glutamine + hydron + hydrogenphosphate  (cytosol)
   Genes: MAILLFGJ_04610